Pathway: Metabolic pathways - Parabacteroides faecis (part 3 of 6)
KEGG pathway pfai01100
Organism: Parabacteroides faecis (Prokaryotes > Bacteria > Bacteroidota > Parabacteroides)
Projected from a reference pathway through KEGG orthologs, so not all of it need apply to this organism.

KDO2-lipid A biosynthesis, Raetz pathway, LpxL-LpxM type (module M00060, partly present)
1. UDP-N-acetyl-alpha-D-glucosamine <=> UDP-3-O-(3-hydroxytetradecanoyl)-N-acetylglucosamine. (3R)-3-Hydroxytetradecanoyl-[acyl-carrier protein] + UDP-N-acetyl-alpha-D-glucosamine <=> Acyl-carrier protein + UDP-3-O-(3-hydroxytetradecanoyl)-N-acetylglucosamine (R04567, EC 2.3.1.129). Catalysed by UDP-N-acetylglucosamine acyltransferase: lpxA (NXY11_00655).
2. UDP-3-O-(3-hydroxytetradecanoyl)-N-acetylglucosamine <=> UDP-3-O-(3-hydroxytetradecanoyl)-D-glucosamine. UDP-3-O-(3-hydroxytetradecanoyl)-N-acetylglucosamine + H2O <=> UDP-3-O-(3-hydroxytetradecanoyl)-D-glucosamine + Acetate (R04587, EC 3.5.1.108). Catalysed by UDP-3-O-[3-hydroxymyristoyl] N-acetylglucosamine deacetylase / 3-hydroxyacyl-[acyl-carrier-protein] dehydratase: NXY11_00660.
3. UDP-3-O-(3-hydroxytetradecanoyl)-D-glucosamine <=> UDP-2,3-bis(3-hydroxytetradecanoyl)glucosamine. UDP-3-O-(3-hydroxytetradecanoyl)-D-glucosamine + (3R)-3-Hydroxytetradecanoyl-[acyl-carrier protein] <=> UDP-2,3-bis(3-hydroxytetradecanoyl)glucosamine + Acyl-carrier protein (R04550, EC 2.3.1.191). Catalysed by UDP-3-O-[3-hydroxymyristoyl] glucosamine N-acyltransferase: lpxD (NXY11_00665).
4. UDP-2,3-bis(3-hydroxytetradecanoyl)glucosamine <=> Lipid X. UDP-2,3-bis(3-hydroxytetradecanoyl)glucosamine + H2O <=> UMP + Lipid X (R04549, EC 3.6.1.54). Catalysed by UDP-2,3-diacylglucosamine hydrolase: NXY11_23670.
5. UDP-2,3-bis(3-hydroxytetradecanoyl)glucosamine + Lipid X <=> Lipid A disaccharide. UDP-2,3-bis(3-hydroxytetradecanoyl)glucosamine + Lipid X <=> UDP + Lipid A disaccharide (R04606, EC 2.4.1.182). Catalysed by lipid-A-disaccharide synthase: lpxB (NXY11_24350).
6. Lipid A disaccharide <=> 2,3,2'3'-Tetrakis(3-hydroxytetradecanoyl)-D-glucosaminyl-1,6-beta-D-glucosamine 1,4'-bisphosphate. ATP + Lipid A disaccharide <=> ADP + 2,3,2'3'-Tetrakis(3-hydroxytetradecanoyl)-D-glucosaminyl-1,6-beta-D-glucosamine 1,4'-bisphosphate (R04657, EC 2.7.1.130). Catalysed by tetraacyldisaccharide 4'-kinase: lpxK (NXY11_00825).
7. 2,3,2'3'-Tetrakis(3-hydroxytetradecanoyl)-D-glucosaminyl-1,6-beta-D-glucosamine 1,4'-bisphosphate <=> 3-Deoxy-D-manno-octulosonyl-lipid IV(A). 2,3,2'3'-Tetrakis(3-hydroxytetradecanoyl)-D-glucosaminyl-1,6-beta-D-glucosamine 1,4'-bisphosphate + CMP-3-deoxy-D-manno-octulosonate <=> 3-Deoxy-D-manno-octulosonyl-lipid IV(A) + CMP (R04658, EC 2.4.99.12). Catalysed by 3-deoxy-D-manno-octulosonic-acid transferase: NXY11_26575.
8. 3-Deoxy-D-manno-octulosonyl-lipid IV(A) <=> KDO2-lipid IVA. 3-Deoxy-D-manno-octulosonyl-lipid IV(A) + CMP-3-deoxy-D-manno-octulosonate <=> KDO2-lipid IVA + CMP (R05074, EC 2.4.99.13). Catalysed by 3-deoxy-D-manno-octulosonic-acid transferase: NXY11_26575.
9. KDO2-lipid IVA <=> Lauroyl-KDO2-lipid IV(A). Dodecanoyl-[acyl-carrier protein] + KDO2-lipid IVA <=> Lauroyl-KDO2-lipid IV(A) + Acyl-carrier protein (R05146, EC 2.3.1.241). Catalysed by Kdo2-lipid IVA lauroyltransferase/acyltransferase: NXY11_00100.
10. Lauroyl-KDO2-lipid IV(A) <=> KDO2-lipid A. Reaction R05075. No gene is listed for this step.

Tetrahydrofolate biosynthesis, GTP => THF (module M00126, partly present)
1. GTP <=> Formamidopyrimidine nucleoside triphosphate. Reaction R00428. No gene is listed for this step.
2. Formamidopyrimidine nucleoside triphosphate <=> 2,5-Diaminopyrimidine nucleoside triphosphate. Reaction R05046. No gene is listed for this step.
3. 2,5-Diaminopyrimidine nucleoside triphosphate <=> 2,5-Diamino-6-(5'-triphosphoryl-3',4'-trihydroxy-2'-oxopentyl)-amino-4-oxopyrimidine. Reaction R05048. No gene is listed for this step.
4. 2,5-Diamino-6-(5'-triphosphoryl-3',4'-trihydroxy-2'-oxopentyl)-amino-4-oxopyrimidine <=> 7,8-Dihydroneopterin 3'-triphosphate. Reaction R04639. No gene is listed for this step.
5. 7,8-Dihydroneopterin 3'-triphosphate <=> Dihydroneopterin phosphate. Reaction R04638. No gene is listed for this step.
6. Dihydroneopterin phosphate <=> 7,8-Dihydroneopterin. Reaction R04621. No gene is listed for this step.
* Alternative to steps 5-6: 7,8-Dihydroneopterin 3'-triphosphate <=> 7,8-Dihydroneopterin. 7,8-Dihydroneopterin 3'-triphosphate + 3 H2O <=> 7,8-Dihydroneopterin + 3 Orthophosphate (R04620, EC 3.1.3.1). Catalysed by alkaline phosphatase: NXY11_05485.
7. 7,8-Dihydroneopterin <=> 6-(Hydroxymethyl)-7,8-dihydropterin. 7,8-Dihydroneopterin <=> Glycolaldehyde + 6-(Hydroxymethyl)-7,8-dihydropterin (R03504, EC 4.1.2.25). Catalysed by 7,8-dihydroneopterin aldolase/epimerase/oxygenase: folB (NXY11_00025).
8. 6-(Hydroxymethyl)-7,8-dihydropterin <=> 6-Hydroxymethyl-7,8-dihydropterin diphosphate. ATP + 6-(Hydroxymethyl)-7,8-dihydropterin <=> AMP + 6-Hydroxymethyl-7,8-dihydropterin diphosphate (R03503, EC 2.7.6.3). Catalysed by 2-amino-4-hydroxy-6-hydroxymethyldihydropteridine diphosphokinase: folK (NXY11_25675).
9. From the product of step 7: 6-(Hydroxymethyl)-7,8-dihydropterin <=> Dihydropteroate. 6-(Hydroxymethyl)-7,8-dihydropterin + 4-Aminobenzoate <=> Dihydropteroate + H2O (R03066, EC 2.5.1.15). Catalysed by dihydropteroate synthase: folP (NXY11_23645).
10. From the product of step 8: 6-Hydroxymethyl-7,8-dihydropterin diphosphate <=> Dihydropteroate. 6-Hydroxymethyl-7,8-dihydropterin diphosphate + 4-Aminobenzoate <=> Diphosphate + Dihydropteroate (R03067, EC 2.5.1.15). Catalysed by dihydropteroate synthase: folP.
11. Dihydropteroate <=> Dihydrofolate. ATP + Dihydropteroate + L-Glutamate <=> ADP + Orthophosphate + Dihydrofolate (R02237, EC 6.3.2.12, 6.3.2.17). Catalysed by dihydrofolate synthase / folylpolyglutamate synthase: NXY11_08310.
12. Dihydrofolate <=> Tetrahydrofolate. Tetrahydrofolate + NAD+ <=> Dihydrofolate + NADH + H+ (R00936, EC 1.5.1.3). Catalysed by dihydrofolate reductase: NXY11_16540. Alternatively: Tetrahydrofolate + NADP+ <=> Dihydrofolate + NADPH + H+ (R00939, EC 1.5.1.3). Catalysed by dihydrofolate reductase: NXY11_16540.

Deoxyribonucleotide biosynthesis, ADP/GDP/CDP/UDP => dATP/dGTP/dCTP/dUTP (module M00053, partly present)
1. ADP <=> dADP. dADP + Thioredoxin disulfide + H2O <=> Thioredoxin + ADP (R02017, EC 1.17.4.1). Catalysed by ribonucleoside-diphosphate reductase alpha chain: NXY11_00010.
2. dADP <=> dATP. ATP + dADP <=> ADP + dATP (R01137, EC 2.7.4.6). Catalysed by nucleoside-diphosphate kinase: ndk.
3. New starting compound: GDP <=> dGDP. dGDP + Thioredoxin disulfide + H2O <=> GDP + Thioredoxin (R02019, EC 1.17.4.1). Catalysed by ribonucleoside-diphosphate reductase alpha chain: NXY11_00010.
4. dGDP <=> dGTP. ATP + dGDP <=> ADP + dGTP (R01857, EC 2.7.4.6). Catalysed by nucleoside-diphosphate kinase: ndk.
5. New starting compound: CDP <=> dCDP. dCDP + Thioredoxin disulfide + H2O <=> Thioredoxin + CDP (R02024, EC 1.17.4.1). Catalysed by ribonucleoside-diphosphate reductase alpha chain: NXY11_00010.
6. dCDP <=> dCTP. ATP + dCDP <=> ADP + dCTP (R02326, EC 2.7.4.6). Catalysed by nucleoside-diphosphate kinase: ndk.
7. New starting compound: UDP <=> dUDP. dUDP + Thioredoxin disulfide + H2O <=> Thioredoxin + UDP (R02018, EC 1.17.4.1). Catalysed by ribonucleoside-diphosphate reductase alpha chain: NXY11_00010.
8. dUDP <=> dUTP. ATP + dUDP <=> ADP + dUTP (R02331, EC 2.7.4.6). Catalysed by nucleoside-diphosphate kinase: ndk.

C5 isoprenoid biosynthesis, non-mevalonate pathway (module M00096, partly present)
1. D-Glyceraldehyde 3-phosphate + Pyruvate <=> 1-Deoxy-D-xylulose 5-phosphate. Pyruvate + D-Glyceraldehyde 3-phosphate <=> 1-Deoxy-D-xylulose 5-phosphate + CO2 (R05636, EC 2.2.1.7). Catalysed by 1-deoxy-D-xylulose-5-phosphate synthase: dxs (NXY11_24065).
2. 1-Deoxy-D-xylulose 5-phosphate <=> 2-C-Methyl-D-erythritol 4-phosphate. 2-C-Methyl-D-erythritol 4-phosphate + NADP+ <=> 1-Deoxy-D-xylulose 5-phosphate + NADPH + H+ (R05688, EC 1.1.1.267). Catalysed by 1-deoxy-D-xylulose-5-phosphate reductoisomerase: NXY11_13840.
3. 2-C-Methyl-D-erythritol 4-phosphate <=> 4-(Cytidine 5'-diphospho)-2-C-methyl-D-erythritol. 2-C-Methyl-D-erythritol 4-phosphate + CTP <=> 4-(Cytidine 5'-diphospho)-2-C-methyl-D-erythritol + Diphosphate (R05633, EC 2.7.7.60). Catalysed by 2-C-methyl-D-erythritol 4-phosphate cytidylyltransferase: NXY11_18940.
4. 4-(Cytidine 5'-diphospho)-2-C-methyl-D-erythritol <=> 2-Phospho-4-(cytidine 5'-diphospho)-2-C-methyl-D-erythritol. 4-(Cytidine 5'-diphospho)-2-C-methyl-D-erythritol + ATP <=> 2-Phospho-4-(cytidine 5'-diphospho)-2-C-methyl-D-erythritol + ADP (R05634, EC 2.7.1.148). Catalysed by 4-diphosphocytidyl-2-C-methyl-D-erythritol kinase: ispE (NXY11_08410).
5. 2-Phospho-4-(cytidine 5'-diphospho)-2-C-methyl-D-erythritol <=> 2-C-Methyl-D-erythritol 2,4-cyclodiphosphate. 2-Phospho-4-(cytidine 5'-diphospho)-2-C-methyl-D-erythritol <=> 2-C-Methyl-D-erythritol 2,4-cyclodiphosphate + CMP (R05637, EC 4.6.1.12). Catalysed by 2-C-methyl-D-erythritol 2,4-cyclodiphosphate synthase: ispF (NXY11_23755).
6. 2-C-Methyl-D-erythritol 2,4-cyclodiphosphate <=> 1-Hydroxy-2-methyl-2-butenyl 4-diphosphate. 2-C-Methyl-D-erythritol 2,4-cyclodiphosphate + 2 Reduced ferredoxin <=> 1-Hydroxy-2-methyl-2-butenyl 4-diphosphate + H2O + 2 Oxidized ferredoxin (R08689, EC 1.17.7.1). Catalysed by (E)-4-hydroxy-3-methylbut-2-enyl-diphosphate synthase: NXY11_22920. Alternatively: 1-Hydroxy-2-methyl-2-butenyl 4-diphosphate + H2O + Oxidized flavodoxin <=> 2-C-Methyl-D-erythritol 2,4-cyclodiphosphate + Reduced flavodoxin (R10859, EC 1.17.7.3). Catalysed by (E)-4-hydroxy-3-methylbut-2-enyl-diphosphate synthase: NXY11_22920.
7. 1-Hydroxy-2-methyl-2-butenyl 4-diphosphate <=> Isopentenyl diphosphate. 1-Hydroxy-2-methyl-2-butenyl 4-diphosphate + 2 Reduced ferredoxin + 2 H+ <=> Isopentenyl diphosphate + 2 Oxidized ferredoxin + H2O (R05884, EC 1.17.7.4). Catalysed by 4-hydroxy-3-methylbut-2-en-1-yl diphosphate reductase: NXY11_16575.
8. Isopentenyl diphosphate <=> Dimethylallyl diphosphate. Reaction R01123. No gene is listed for this step.

Pimeloyl-ACP biosynthesis, BioC-BioH pathway, malonyl-ACP => pimeloyl-ACP (module M00572, partly present)
1. Malonyl-[acyl-carrier protein] <=> Malonyl-[acp] methyl ester. S-Adenosyl-L-methionine + Malonyl-[acyl-carrier protein] <=> S-Adenosyl-L-homocysteine + Malonyl-[acp] methyl ester (R09543, EC 2.1.1.197). Catalysed by malonyl-CoA O-methyltransferase: bioC (NXY11_14265).
2. Malonyl-[acp] methyl ester <=> 3-Ketoglutaryl-[acp] methyl ester. Malonyl-[acp] methyl ester + Malonyl-[acyl-carrier protein] <=> 3-Ketoglutaryl-[acp] methyl ester + CO2 + Acyl-carrier protein (R10115, EC 2.3.1.179). Catalysed by 3-oxoacyl-[acyl-carrier-protein] synthase II: fabF.
3. 3-Ketoglutaryl-[acp] methyl ester <=> 3-Hydroxyglutaryl-[acp] methyl ester. 3-Ketoglutaryl-[acp] methyl ester + NADPH + H+ <=> 3-Hydroxyglutaryl-[acp] methyl ester + NADP+ (R10116, EC 1.1.1.100). Catalysed by 3-oxoacyl-[acyl-carrier protein] reductase: fabG.
4. 3-Hydroxyglutaryl-[acp] methyl ester <=> Enoylglutaryl-[acp] methyl ester. Reaction R10117. No gene is listed for this step.
5. Enoylglutaryl-[acp] methyl ester <=> Glutaryl-[acp] methyl ester. Enoylglutaryl-[acp] methyl ester + NADPH + H+ <=> Glutaryl-[acp] methyl ester + NADP+ (R10118, EC 1.3.1.10). Catalysed by enoyl-[acyl-carrier protein] reductase I: NXY11_23905.
6. Glutaryl-[acp] methyl ester <=> 3-Ketopimeloyl-[acp] methyl ester. Glutaryl-[acp] methyl ester + Malonyl-[acyl-carrier protein] <=> 3-Ketopimeloyl-[acp] methyl ester + CO2 + Acyl-carrier protein (R10119, EC 2.3.1.179). Catalysed by 3-oxoacyl-[acyl-carrier-protein] synthase II: fabF.
7. 3-Ketopimeloyl-[acp] methyl ester <=> 3-Hydroxypimeloyl-[acp] methyl ester. 3-Ketopimeloyl-[acp] methyl ester + NADPH + H+ <=> 3-Hydroxypimeloyl-[acp] methyl ester + NADP+ (R10120, EC 1.1.1.100). Catalysed by 3-oxoacyl-[acyl-carrier protein] reductase: fabG.
8. 3-Hydroxypimeloyl-[acp] methyl ester <=> Enoylpimeloyl-[acp] methyl ester. Reaction R10121. No gene is listed for this step.
9. Enoylpimeloyl-[acp] methyl ester <=> Pimeloyl-[acyl-carrier protein] methyl ester. Enoylpimeloyl-[acp] methyl ester + NADPH + H+ <=> Pimeloyl-[acyl-carrier protein] methyl ester + NADP+ (R10122, EC 1.3.1.10). Catalysed by enoyl-[acyl-carrier protein] reductase I: NXY11_23905.
10. Pimeloyl-[acyl-carrier protein] methyl ester <=> Pimeloyl-[acyl-carrier protein]. Pimeloyl-[acyl-carrier protein] methyl ester + H2O <=> Pimeloyl-[acyl-carrier protein] + Methanol (R09725, EC 3.1.1.85). Catalysed by pimeloyl-[acyl-carrier protein] methyl ester esterase: NXY11_14260.

Lysine biosynthesis, DAP aminotransferase pathway, aspartate => lysine (module M00527, partly present)
1. L-Aspartate <=> 4-Phospho-L-aspartate. ATP + L-Aspartate <=> ADP + 4-Phospho-L-aspartate (R00480, EC 2.7.2.4). Catalysed by aspartate kinase: NXY11_01710, NXY11_14850; bifunctional aspartokinase / homoserine dehydrogenase 1: thrA (NXY11_03860).
2. 4-Phospho-L-aspartate <=> L-Aspartate 4-semialdehyde. L-Aspartate 4-semialdehyde + Orthophosphate + NADP+ <=> 4-Phospho-L-aspartate + NADPH + H+ (R02291, EC 1.2.1.11). Catalysed by aspartate-semialdehyde dehydrogenase: NXY11_23515.
3. L-Aspartate 4-semialdehyde <=> (2S,4S)-4-Hydroxy-2,3,4,5-tetrahydrodipicolinate. Reaction R10147. No gene is listed for this step.
4. (2S,4S)-4-Hydroxy-2,3,4,5-tetrahydrodipicolinate <=> 2,3,4,5-Tetrahydrodipicolinate. 2,3,4,5-Tetrahydrodipicolinate + NAD+ + H2O <=> (2S,4S)-4-Hydroxy-2,3,4,5-tetrahydrodipicolinate + NADH + H+ (R04198, EC 1.17.1.8). Catalysed by 4-hydroxy-tetrahydrodipicolinate reductase: dapB (NXY11_20470). Alternatively: 2,3,4,5-Tetrahydrodipicolinate + NADP+ + H2O <=> (2S,4S)-4-Hydroxy-2,3,4,5-tetrahydrodipicolinate + NADPH + H+ (R04199, EC 1.17.1.8). Catalysed by 4-hydroxy-tetrahydrodipicolinate reductase: dapB.
5. 2,3,4,5-Tetrahydrodipicolinate <=> LL-2,6-Diaminoheptanedioate. LL-2,6-Diaminoheptanedioate + 2-Oxoglutarate <=> 2,3,4,5-Tetrahydrodipicolinate + L-Glutamate + H2O (R07613, EC 2.6.1.83). Catalysed by LL-diaminopimelate aminotransferase: NXY11_03240, NXY11_03460.
6. LL-2,6-Diaminoheptanedioate <=> meso-2,6-Diaminoheptanedioate (R02735, EC 5.1.1.7). Catalysed by diaminopimelate epimerase: dapF (NXY11_03465).
7. meso-2,6-Diaminoheptanedioate <=> L-Lysine. meso-2,6-Diaminoheptanedioate <=> L-Lysine + CO2 (R00451, EC 4.1.1.20). Catalysed by diaminopimelate decarboxylase: lysA (NXY11_14845).

Methionine biosynthesis, aspartate => homoserine => methionine (module M00017, partly present)
1. L-Aspartate <=> 4-Phospho-L-aspartate. Reaction R00480 (NXY11_01710, NXY11_14850, thrA), as in step 1 of module M00527.
2. 4-Phospho-L-aspartate <=> L-Aspartate 4-semialdehyde. Reaction R02291 (NXY11_23515), as in step 2 of module M00527.
3. L-Aspartate 4-semialdehyde <=> L-Homoserine. L-Homoserine + NAD+ <=> L-Aspartate 4-semialdehyde + NADH + H+ (R01773, EC 1.1.1.3). Catalysed by bifunctional aspartokinase / homoserine dehydrogenase 1: thrA. Alternatively: L-Homoserine + NADP+ <=> L-Aspartate 4-semialdehyde + NADPH + H+ (R01775, EC 1.1.1.3). Catalysed by bifunctional aspartokinase / homoserine dehydrogenase 1: thrA.
4. L-Homoserine <=> O-Succinyl-L-homoserine. Succinyl-CoA + L-Homoserine <=> CoA + O-Succinyl-L-homoserine (R01777, EC 2.3.1.46). Catalysed by homoserine O-succinyltransferase/O-acetyltransferase: metA (NXY11_02035).
5. O-Succinyl-L-homoserine <=> L-Cystathionine. Reaction R03260. No gene is listed for this step.
6. From the product of step 3: L-Homoserine <=> O-Phospho-L-homoserine. Reaction R01771. No gene is listed for this step.
7. O-Phospho-L-homoserine <=> L-Cystathionine. Reaction R13363. No gene is listed for this step.
8. L-Cystathionine <=> L-Homocysteine. L-Cystathionine + H2O <=> L-Homocysteine + Ammonia + Pyruvate (R01286, EC 4.4.1.13). Catalysed by cysteine-S-conjugate beta-lyase: NXY11_08080, NXY11_15620.
9. L-Homocysteine <=> L-Methionine. 5-Methyltetrahydrofolate + L-Homocysteine <=> Tetrahydrofolate + L-Methionine (R00946, EC 2.1.1.13). Catalysed by 5-methyltetrahydrofolate--homocysteine methyltransferase: metH (NXY11_14825).

Tryptophan biosynthesis, chorismate => tryptophan (module M00023, partly present)
1. Chorismate <=> Anthranilate. Chorismate + Ammonia <=> Anthranilate + Pyruvate + H2O (R00985, EC 4.1.3.27). Catalysed by anthranilate synthase component II: NXY11_12965. Alternatively: Chorismate + L-Glutamine <=> Anthranilate + Pyruvate + L-Glutamate (R00986, EC 4.1.3.27). Catalysed by anthranilate synthase component II: NXY11_12965.
2. Anthranilate <=> N-(5-Phospho-D-ribosyl)anthranilate. N-(5-Phospho-D-ribosyl)anthranilate + Diphosphate <=> Anthranilate + 5-Phospho-alpha-D-ribose 1-diphosphate (R01073, EC 2.4.2.18). Catalysed by anthranilate phosphoribosyltransferase: trpD (NXY11_12970).
3. N-(5-Phospho-D-ribosyl)anthranilate <=> 1-(2-Carboxyphenylamino)-1-deoxy-D-ribulose 5-phosphate (R03509, EC 5.3.1.24). Catalysed by phosphoribosylanthranilate isomerase: NXY11_12980.
4. 1-(2-Carboxyphenylamino)-1-deoxy-D-ribulose 5-phosphate <=> Indoleglycerol phosphate. 1-(2-Carboxyphenylamino)-1-deoxy-D-ribulose 5-phosphate <=> Indoleglycerol phosphate + CO2 + H2O (R03508, EC 4.1.1.48). Catalysed by indole-3-glycerol phosphate synthase: trpC (NXY11_12975).
5. Indoleglycerol phosphate <=> L-Tryptophan. L-Serine + Indoleglycerol phosphate <=> L-Tryptophan + D-Glyceraldehyde 3-phosphate + H2O (R02722, EC 4.2.1.20). Catalysed by tryptophan synthase alpha chain: trpA (NXY11_12985); tryptophan synthase beta chain: trpB (NXY11_12955); tryptophan synthase beta chain: NXY11_23480.

Arginine biosynthesis, glutamate => acetylcitrulline => arginine (module M00845, partly present)
1. L-Glutamate <=> N-Acetyl-L-glutamate. Reaction R00259. No gene is listed for this step.
2. N-Acetyl-L-glutamate <=> N-Acetyl-L-glutamate 5-phosphate. ATP + N-Acetyl-L-glutamate <=> ADP + N-Acetyl-L-glutamate 5-phosphate (R02649, EC 2.7.2.8). Catalysed by acetylglutamate kinase: argB (NXY11_12740).
3. N-Acetyl-L-glutamate 5-phosphate <=> N-Acetyl-L-glutamate 5-semialdehyde. N-Acetyl-L-glutamate 5-semialdehyde + Orthophosphate + NADP+ <=> N-Acetyl-L-glutamate 5-phosphate + NADPH + H+ (R03443, EC 1.2.1.38). Catalysed by N-acetyl-gamma-glutamyl-phosphate reductase: argC (NXY11_01165).
4. N-Acetyl-L-glutamate 5-semialdehyde <=> N-Acetylornithine. N-Acetylornithine + 2-Oxoglutarate <=> N-Acetyl-L-glutamate 5-semialdehyde + L-Glutamate (R02283, EC 2.6.1.11). Catalysed by acetylornithine/N-succinyldiaminopimelate aminotransferase: NXY11_01160.
5. N-Acetylornithine + Carbamoyl phosphate <=> N-Acetyl-L-citrulline. Reaction R07245. No gene is listed for this step.
6. N-Acetyl-L-citrulline <=> L-Citrulline. N-Acetyl-L-citrulline + H2O <=> Acetate + L-Citrulline (R09107, EC 3.5.1.16). Catalysed by acetylornithine deacetylase: NXY11_22995.
7. L-Citrulline + L-Aspartate <=> N-(L-Arginino)succinate. ATP + L-Citrulline + L-Aspartate <=> AMP + Diphosphate + N-(L-Arginino)succinate (R01954, EC 6.3.4.5). Catalysed by argininosuccinate synthase: NXY11_01170.
8. N-(L-Arginino)succinate <=> L-Arginine + Fumarate. N-(L-Arginino)succinate <=> Fumarate + L-Arginine (R01086, EC 4.3.2.1). Catalysed by argininosuccinate lyase: argH (NXY11_16895).

Shikimate pathway, phosphoenolpyruvate + erythrose-4P => chorismate (module M00022, partly present)
1. Phosphoenolpyruvate + D-Erythrose 4-phosphate <=> 2-Dehydro-3-deoxy-D-arabino-heptonate 7-phosphate. Reaction R01826. No gene is listed for this step.
2. 2-Dehydro-3-deoxy-D-arabino-heptonate 7-phosphate <=> 3-Dehydroquinate. 2-Dehydro-3-deoxy-D-arabino-heptonate 7-phosphate <=> 3-Dehydroquinate + Orthophosphate (R03083, EC 4.2.3.4). Catalysed by 3-dehydroquinate synthase: aroB (NXY11_24665).
3. 3-Dehydroquinate <=> 3-Dehydroshikimate. 3-Dehydroquinate <=> 3-Dehydroshikimate + H2O (R03084, EC 4.2.1.10). Catalysed by 3-dehydroquinate dehydratase II: aroQ (NXY11_23385).
4. 3-Dehydroshikimate <=> Shikimate. Reaction R02413. No gene is listed for this step.
5. Shikimate <=> Shikimate 3-phosphate. ATP + Shikimate <=> ADP + Shikimate 3-phosphate (R02412, EC 2.7.1.71). Catalysed by shikimate kinase: NXY11_20165.
6. Shikimate 3-phosphate <=> 5-O-(1-Carboxyvinyl)-3-phosphoshikimate. Phosphoenolpyruvate + Shikimate 3-phosphate <=> Orthophosphate + 5-O-(1-Carboxyvinyl)-3-phosphoshikimate (R03460, EC 2.5.1.19). Catalysed by 3-phosphoshikimate 1-carboxyvinyltransferase: NXY11_23160.
7. 5-O-(1-Carboxyvinyl)-3-phosphoshikimate <=> Chorismate. 5-O-(1-Carboxyvinyl)-3-phosphoshikimate <=> Chorismate + Orthophosphate (R01714, EC 4.2.3.5). Catalysed by chorismate synthase: aroC (NXY11_15635).

Heme biosynthesis, plants and bacteria, glutamate => heme (module M00121, partly present)
1. L-Glutamate <=> L-Glutamyl-tRNA(Glu). tRNA(Glu) + L-Glutamate + ATP <=> L-Glutamyl-tRNA(Glu) + Diphosphate + AMP (R05578, EC 6.1.1.17). Catalysed by glutamyl-tRNA synthetase: gltX (NXY11_26570).
2. L-Glutamyl-tRNA(Glu) <=> (S)-4-Amino-5-oxopentanoate. Reaction R04109. No gene is listed for this step.
3. (S)-4-Amino-5-oxopentanoate <=> 5-Aminolevulinate. Reaction R02272. No gene is listed for this step.
4. 5-Aminolevulinate <=> Porphobilinogen. Reaction R00036. No gene is listed for this step.
5. Porphobilinogen <=> Hydroxymethylbilane. Reaction R00084. No gene is listed for this step.
6. Hydroxymethylbilane <=> Uroporphyrinogen III. Hydroxymethylbilane <=> Uroporphyrinogen III + H2O (R03165, EC 4.2.1.75). Catalysed by uroporphyrinogen-III synthase: NXY11_21635.
7. Uroporphyrinogen III <=> Coproporphyrinogen III. Uroporphyrinogen III <=> Coproporphyrinogen III + 4 CO2 (R03197, EC 4.1.1.37). Catalysed by uroporphyrinogen decarboxylase: NXY11_15345, NXY11_23085.
8. Coproporphyrinogen III <=> Protoporphyrinogen IX. Coproporphyrinogen III + 2 S-Adenosyl-L-methionine <=> Protoporphyrinogen IX + 2 CO2 + 2 L-Methionine + 2 5'-Deoxyadenosine (R06895, EC 1.3.98.3). Catalysed by oxygen-independent coproporphyrinogen III oxidase: hemN (NXY11_15105).
9. Protoporphyrinogen IX <=> Protoporphyrin. Protoporphyrinogen IX + 3 Oxygen <=> Protoporphyrin + 3 Hydrogen peroxide (R03222, EC 1.3.3.4). Catalysed by protoporphyrinogen/coproporphyrinogen III oxidase: hemG (NXY11_15100).
10. Protoporphyrin <=> Heme. Reaction R00310. No gene is listed for this step.

Pyrimidine deoxyribonucleotide biosynthesis, UDP => dTTP (module M00938, partly present)
1. UDP <=> dUDP. Reaction R02018 (NXY11_00010), as in step 7 of module M00053.
2. dUDP <=> dUTP. Reaction R02331 (ndk), as in step 8 of module M00053.
3. dUTP <=> dUMP. dUTP + H2O <=> dUMP + Diphosphate (R02100, EC 3.6.1.23). Catalysed by dUTP diphosphatase: dut (NXY11_22915).
4. dUMP <=> dTMP. dUMP + 5,10-Methylenetetrahydrofolate <=> Dihydrofolate + dTMP (R02101, EC 2.1.1.45). Catalysed by thymidylate synthase: NXY11_16535.
5. dTMP <=> dTDP. Reaction R02094. No gene is listed for this step.
6. dTDP <=> dTTP. ATP + dTDP <=> ADP + dTTP (R02093, EC 2.7.4.6). Catalysed by nucleoside-diphosphate kinase: ndk.

Glucuronate degradation, glucuronate => pyruvate + glyceraldehyde-3P (module M00061, partly present)
1. D-Glucuronate <=> D-Fructuronate (R01482, EC 5.3.1.12). Catalysed by glucuronate isomerase: uxaC.
2. D-Fructuronate <=> D-Mannonate. Reaction R02454. No gene is listed for this step.
3. D-Mannonate <=> 2-Dehydro-3-deoxy-D-gluconate. D-Mannonate <=> 2-Dehydro-3-deoxy-D-gluconate + H2O (R05606, EC 4.2.1.8). Catalysed by mannonate dehydratase: uxuA (NXY11_00880).
4. 2-Dehydro-3-deoxy-D-gluconate <=> 2-Dehydro-3-deoxy-6-phospho-D-gluconate. Reaction R01541 (NXY11_23235), as in step 4 of module M00631.
5. 2-Dehydro-3-deoxy-6-phospho-D-gluconate <=> Pyruvate + D-Glyceraldehyde 3-phosphate. Reaction R05605 (NXY11_23230), as in step 5 of module M00631.

ADP-LDmanHep biosynthesis, sedoheptulose-7P => ADP-LDmanHep (module M00064, partly present)
1. Sedoheptulose 7-phosphate <=> D-glycero-beta-D-manno-Heptose 7-phosphate (R05645, EC 5.3.1.28). Catalysed by D-sedoheptulose 7-phosphate isomerase: NXY11_05385, NXY11_10565.
2. D-glycero-beta-D-manno-Heptose 7-phosphate <=> D-glycero-beta-D-manno-Heptose 1,7-bisphosphate. ATP + D-glycero-beta-D-manno-Heptose 7-phosphate <=> ADP + D-glycero-beta-D-manno-Heptose 1,7-bisphosphate (R05646, EC 2.7.1.167). Catalysed by D-beta-D-heptose 7-phosphate kinase / D-beta-D-heptose 1-phosphate adenosyltransferase: rfaE2 (NXY11_10555).
3. D-glycero-beta-D-manno-Heptose 1,7-bisphosphate <=> D-glycero-beta-D-manno-Heptose 1-phosphate. D-glycero-beta-D-manno-Heptose 1,7-bisphosphate + H2O <=> D-glycero-beta-D-manno-Heptose 1-phosphate + Orthophosphate (R05647, EC 3.1.3.82). Catalysed by D-glycero-D-manno-heptose 1,7-bisphosphate phosphatase: NXY11_10560.
4. D-glycero-beta-D-manno-Heptose 1-phosphate <=> ADP-D-glycero-beta-D-manno-heptose. ATP + D-glycero-beta-D-manno-Heptose 1-phosphate <=> Diphosphate + ADP-D-glycero-beta-D-manno-heptose (R05644, EC 2.7.7.70). Catalysed by D-beta-D-heptose 7-phosphate kinase / D-beta-D-heptose 1-phosphate adenosyltransferase: rfaE2.
5. ADP-D-glycero-beta-D-manno-heptose <=> ADP-L-glycero-beta-D-manno-heptose. Reaction R05176. No gene is listed for this step.

Biotin biosynthesis, pimeloyl-ACP/CoA => biotin (module M00123, partly present)
1. Pimeloyl-[acyl-carrier protein] <=> 8-Amino-7-oxononanoate. Pimeloyl-[acyl-carrier protein] + L-Alanine <=> 8-Amino-7-oxononanoate + Acyl-carrier protein + CO2 (R10124, EC 2.3.1.47). Catalysed by 8-amino-7-oxononanoate synthase: NXY11_14005, NXY11_14255.
2. New starting compound: Pimeloyl-CoA <=> 8-Amino-7-oxononanoate. Pimeloyl-CoA + L-Alanine <=> 8-Amino-7-oxononanoate + CoA + CO2 (R03210, EC 2.3.1.47). Catalysed by 8-amino-7-oxononanoate synthase: NXY11_14005, NXY11_14255.
3. 8-Amino-7-oxononanoate <=> 7,8-Diaminononanoate. S-Adenosyl-L-methionine + 8-Amino-7-oxononanoate <=> S-Adenosyl-4-methylthio-2-oxobutanoate + 7,8-Diaminononanoate (R03231, EC 2.6.1.62). Catalysed by adenosylmethionine---8-amino-7-oxononanoate aminotransferase: bioA (NXY11_14250).
4. 7,8-Diaminononanoate <=> Dethiobiotin. ATP + 7,8-Diaminononanoate + CO2 <=> ADP + Orthophosphate + Dethiobiotin (R03182, EC 6.3.3.3). Catalysed by dethiobiotin synthetase: bioD (NXY11_14270).
5. Dethiobiotin <=> Biotin. Reaction R01078. No gene is listed for this step.

Fatty acid biosynthesis, initiation (module M00082, partly present)
1. Acetyl-CoA <=> Malonyl-CoA. ATP + Acetyl-CoA + HCO3- <=> ADP + Orthophosphate + Malonyl-CoA (R00742, EC 6.4.1.2). Catalysed by acetyl-CoA carboxylase, biotin carboxylase subunit: accC (NXY11_08170), accC (NXY11_18640).
2. Malonyl-CoA <=> Malonyl-[acyl-carrier protein]. Malonyl-CoA + Acyl-carrier protein <=> CoA + Malonyl-[acyl-carrier protein] (R01626, EC 2.3.1.39). Catalysed by [acyl-carrier-protein] S-malonyltransferase: fabD (NXY11_12265).
3. From the substrate of step 1: Acetyl-CoA <=> Acetyl-[acyl-carrier protein]. Reaction R01624. No gene is listed for this step.
4. Acetyl-[acyl-carrier protein] + Malonyl-[acyl-carrier protein] <=> Acetoacetyl-[acp]. Reaction R04355 (fabF), as in step 1 of module M00083.
* Alternative to steps 3-4: Acetyl-CoA + Malonyl-[acyl-carrier protein] <=> Acetoacetyl-[acp]. Acetyl-CoA + Malonyl-[acyl-carrier protein] <=> Acetoacetyl-[acp] + CoA + CO2 (R10707, EC 2.3.1.180). Catalysed by 3-oxoacyl-[acyl-carrier-protein] synthase III: NXY11_11860, NXY11_13025, NXY11_25480.

Adenine ribonucleotide degradation, AMP => Urate (module M00958, partly present)
1. AMP <=> IMP. Reaction R00181. No gene is listed for this step.
2. IMP <=> Inosine. IMP + H2O <=> Inosine + Orthophosphate (R01126, EC 3.1.3.5). Catalysed by 5'-nucleotidase: NXY11_03555; 5'/3'-nucleotidase: surE (NXY11_24355).
3. From the substrate of step 1: AMP <=> Adenosine. AMP + H2O <=> Adenosine + Orthophosphate (R00183, EC 3.1.3.5). Catalysed by 5'-nucleotidase: NXY11_03555; 5'/3'-nucleotidase: surE.
4. Adenosine <=> Inosine. Adenosine + H2O <=> Inosine + Ammonia (R01560, EC 3.5.4.4). Catalysed by adenosine deaminase: NXY11_04255; purine-nucleoside/S-methyl-5'-thioadenosine phosphorylase / adenosine deaminase: pgeF (NXY11_14165).
5. Inosine <=> Hypoxanthine. Inosine + Orthophosphate <=> Hypoxanthine + alpha-D-Ribose 1-phosphate (R01863, EC 2.4.2.1). Catalysed by purine-nucleoside phosphorylase: NXY11_06070; purine-nucleoside/S-methyl-5'-thioadenosine phosphorylase / adenosine deaminase: pgeF.
6. Hypoxanthine <=> Xanthine. Reaction R01768 or R01769. No gene is listed for this step.
7. Xanthine <=> Urate. Reaction R02103 or R02107. No gene is listed for this step.

PreQ1 biosynthesis, GTP => 7-Aminomethyl-7-deazaguanine (module M00988, partly present)
1. GTP <=> Formamidopyrimidine nucleoside triphosphate. Reaction R00428. No gene is listed for this step.
2. Formamidopyrimidine nucleoside triphosphate <=> 2,5-Diaminopyrimidine nucleoside triphosphate. Reaction R05046. No gene is listed for this step.
3. 2,5-Diaminopyrimidine nucleoside triphosphate <=> 2,5-Diamino-6-(5'-triphosphoryl-3',4'-trihydroxy-2'-oxopentyl)-amino-4-oxopyrimidine. Reaction R05048. No gene is listed for this step.
4. 2,5-Diamino-6-(5'-triphosphoryl-3',4'-trihydroxy-2'-oxopentyl)-amino-4-oxopyrimidine <=> 7,8-Dihydroneopterin 3'-triphosphate. Reaction R04639. No gene is listed for this step.
5. 7,8-Dihydroneopterin 3'-triphosphate <=> 6-Carboxy-5,6,7,8-tetrahydropterin. 7,8-Dihydroneopterin 3'-triphosphate + H2O <=> 6-Carboxy-5,6,7,8-tetrahydropterin + Acetaldehyde + Triphosphate (R09959, EC 4.1.2.50). Catalysed by 6-pyruvoyltetrahydropterin/6-carboxytetrahydropterin synthase: queD (NXY11_09870).
6. 6-Carboxy-5,6,7,8-tetrahydropterin <=> 7-Carboxy-7-carbaguanine. 6-Carboxy-5,6,7,8-tetrahydropterin <=> 7-Carboxy-7-carbaguanine + Ammonia (R10002, EC 4.3.99.3). Catalysed by 7-carboxy-7-deazaguanine synthase: NXY11_09875.
7. 7-Carboxy-7-carbaguanine <=> 7-Cyano-7-carbaguanine. 2 ATP + Ammonia + 7-Carboxy-7-carbaguanine <=> 2 AMP + 2 Diphosphate + 7-Cyano-7-carbaguanine (R09978, EC 6.3.4.20). Catalysed by 7-cyano-7-deazaguanine synthase: queC (NXY11_24270).
8. 7-Cyano-7-carbaguanine <=> 7-Aminomethyl-7-carbaguanine. 7-Aminomethyl-7-carbaguanine + 2 NADP+ <=> 7-Cyano-7-carbaguanine + 2 NADPH + 2 H+ (R07605, EC 1.7.1.13). Catalysed by 7-cyano-7-deazaguanine reductase: queF (NXY11_24265).

Phenylalanine biosynthesis, chorismate => phenylpyruvate => phenylalanine (module M00024, partly present)
1. Chorismate <=> Prephenate (R01715, EC 5.4.99.5). Catalysed by chorismate mutase: NXY11_03235.
2. Prephenate <=> Phenylpyruvate. Prephenate <=> Phenylpyruvate + H2O + CO2 (R01373, EC 4.2.1.51). Catalysed by prephenate dehydratase: NXY11_03245.
3. Phenylpyruvate <=> L-Phenylalanine. L-Phenylalanine + 2-Oxoglutarate <=> Phenylpyruvate + L-Glutamate (R00694, EC 2.6.1.1, 2.6.1.9). Catalysed by aspartate aminotransferase: NXY11_01305, NXY11_17875; histidinol-phosphate aminotransferase: hisC.

C10-C20 isoprenoid biosynthesis, bacteria (module M00364, partly present)
1. Dimethylallyl diphosphate + Isopentenyl diphosphate <=> Geranyl diphosphate. Dimethylallyl diphosphate + Isopentenyl diphosphate <=> Diphosphate + Geranyl diphosphate (R01658, EC 2.5.1.1). Catalysed by geranylgeranyl diphosphate synthase, type II: NXY11_16595.
2. Geranyl diphosphate + Isopentenyl diphosphate <=> trans,trans-Farnesyl diphosphate. Geranyl diphosphate + Isopentenyl diphosphate <=> Diphosphate + trans,trans-Farnesyl diphosphate (R02003, EC 2.5.1.10). Catalysed by geranylgeranyl diphosphate synthase, type II: NXY11_16595.
3. trans,trans-Farnesyl diphosphate + Isopentenyl diphosphate <=> Geranylgeranyl diphosphate. trans,trans-Farnesyl diphosphate + Isopentenyl diphosphate <=> Diphosphate + Geranylgeranyl diphosphate (R02061, EC 2.5.1.29). Catalysed by geranylgeranyl diphosphate synthase, type II: NXY11_16595.

Propanoyl-CoA metabolism, propanoyl-CoA => succinyl-CoA (module M00741, partly present)
1. Propanoyl-CoA <=> (S)-Methylmalonyl-CoA. ATP + Propanoyl-CoA + HCO3- <=> ADP + Orthophosphate + (S)-Methylmalonyl-CoA (R01859, EC 6.4.1.3). Catalysed by propionyl-CoA carboxylase beta subunit: NXY11_08175, NXY11_18630.
2. (S)-Methylmalonyl-CoA <=> (R)-Methylmalonyl-CoA. (R)-Methylmalonyl-CoA <=> (S)-Methylmalonyl-CoA (R02765, EC 5.1.99.1). Catalysed by methylmalonyl-CoA/ethylmalonyl-CoA epimerase: mce (NXY11_02595).
3. (R)-Methylmalonyl-CoA <=> Succinyl-CoA (R00833, EC 5.4.99.2). Catalysed by methylmalonyl-CoA mutase: mutA (NXY11_26435), scpA (NXY11_26440).
